AGORA2 Streptococcus equi subsp equi 4047: NAD metabolism
Organism: Streptococcus equi subsp equi 4047
10 reactions and 7 genes.

- ATP + NAD+ -> ADP + H+ + NADP+ in the cytosol. NAD Kinase (EC 2.7.1.23), encoded by g.26915.CDS.1947.
- dTTP + NAD+ -> dTDP + H+ + NADP+ in the cytosol. NAD kinase (dTTP) (EC 2.7.1.23), encoded by g.26915.CDS.1947.
- phosphate + N-Ribosylnicotinamide <-> H+ + Nicotinamide + alpha-D-Ribose 1-phosphate in the cytosol. Purine-Nucleoside Phosphorylase (EC 2.4.2.-, 2.4.2.1), encoded by ((g.26915.CDS.1466)) or ((g.26915.CDS.1466)).
- H2O + Nicotinamide -> Nicotinate + Ammonium in the cytosol. nicotinamidase (EC 3.5.1.19), encoded by g.26915.CDS.107.
- H+ + Nicotinate + 5-Phospho-alpha-D-ribose 1-diphosphate -> Nicotinate D-ribonucleotide + Diphosphate in the cytosol. NAPRTase (EC 2.4.2.11), encoded by g.26915.CDS.1703.
- ATP + H+ + Nicotinate D-ribonucleotide -> Deamino-NAD+ + Diphosphate in the cytosol. Nicotinate-Nucleotide Adenylyltransferase (EC 2.7.7.1, 2.7.7.18), encoded by 553482.3.1956_4.peg.
- ATP + Deamino-NAD+ + Ammonium -> AMP + H+ + NAD+ + Diphosphate in the cytosol. NAD synthase (nh3) (EC 6.3.1.5, 6.3.5.1), encoded by 553482.3.1835.peg.
- 5,6-Dimethylbenzimidazole + Nicotinate D-ribonucleotide -> N1-(5-Phospho-alpha-D-ribosyl)-5,6-dimethylbenzimidazole + H+ + Nicotinate in the cytosol. Nicotinate-nucleotide dimethylbenzimidazole phosphoribosyltransferase (EC 2.4.2.21), no gene assigned.
- H+ + Nicotinate + alpha-D-Ribose 1-phosphate <-> Nicotinate D-ribonucleoside + phosphate in the cytosol. nucleotide phosphatase (EC 2.4.2.1), encoded by g.26915.CDS.1466.
- H2O + Nicotinate D-ribonucleotide -> Nicotinate D-ribonucleoside + phosphate in the cytosol. Nicotinate D-Ribonucleotide Phosphohydrolase (EC 3.1.3.-, 3.1.3.5), encoded by g.26915.CDS.1371.